Cardiolipin Biosynthesis CL(a-13:0/15:0/20:0/a-25:0) (SMP0311229)

Organism: Mus musculus
Category: Metabolite Pathway / Metabolic

Summary:
Cardiolipin (CL) is an important component of the inner mitochondrial membrane where it constitutes about 20% of the total lipid composition. It is essential for the optimal function of numerous enzymes that are involved in mitochondrial energy metabolism (Wikipedia). Cardiolipin biosynthesis occurs mainly in the mitochondria, but there also exists an alternative synthesis route for CDP-diacylglycerol that takes place in the endoplasmic reticulum. This second route may supplement this pathway. All membrane-localized enzymes are coloured dark green in the image. First, dihydroxyacetone phosphate (or glycerone phosphate) from glycolysis is used by the cytosolic enzyme glycerol-3-phosphate dehydrogenase [NAD(+)] to synthesize sn-glycerol 3-phosphate. Second, the mitochondrial outer membrane enzyme glycerol-3-phosphate acyltransferase esterifies an acyl-group to the sn-1 position of sn-glycerol 3-phosphate to form 1-acyl-sn-glycerol 3-phosphate (lysophosphatidic acid or LPA). Third, the enzyme 1-acyl-sn-glycerol-3-phosphate acyltransferase converts LPA into phosphatidic acid (PA or 1,2-diacyl-sn-glycerol 3-phosphate) by esterifying an acyl-group to the sn-2 position of the glycerol backbone. PA is then transferred to the inner mitochondrial membrane to continue cardiolipin synthesis. Fourth, magnesium-dependent phosphatidate cytidylyltransferase catalyzes the conversion of PA into CDP-diacylglycerol. Fifth, CDP-diacylglycerol--glycerol-3-phosphate 3-phosphatidyltransferase synthesizes phosphatidylglycerophosphate (PGP). Sixth, phosphatidylglycerophosphatase and protein-tyrosine phosphatase dephosphorylates PGP to form phosphatidylglycerol (PG). Last, cardiolipin synthase catalyzes the synthesis of cardiolipin by transferring a phosphatidyl group from a second CDP-diacylglycerol to PG. It requires a divalent metal cation cofactor.

Proteins:
Glycerol-3-phosphate dehydrogenase [NAD(+)], cytoplasmic (Gpd1, P13707); Glycerol-3-phosphate dehydrogenase [NAD(+)], cytoplasmic (Gpd1, Q5DTS5); 1-Acyl-sn-glycerol-3-phosphate acyltransferase epsilon (Agpat5, Q9D1E8); 1-acyl-sn-glycerol-3-phosphate acyltransferase epsilon (Agpat5, Q8CGN6); Phosphatidate cytidylyltransferase 2 (Cds2, Q99L43); Phosphatidate cytidylyltransferase 2 (Cds2, Q6NSU1); CDP-diacylglycerol--glycerol-3-phosphate 3-phosphatidyltransferase, mitochondrial (Pgs1, Q8BHF7); CDP-diacylglycerol--glycerol-3-phosphate 3-phosphatidyltransferase, mitochondrial (Pgs1, Q8R4R7); Phosphatidylglycerophosphatase and protein-tyrosine phosphatase 1 (Ptpmt1, Q66GT5); Phosphatidylglycerophosphatase and protein-tyrosine phosphatase 1 (Ptpmt1, Q9D622); Glycerol-3-phosphate acyltransferase; Cardiolipin synthase

Genes in the diagram:
Gpam, Crls1

Metabolites:
Anteisotridecanoyl-CoA; Coenzyme A; Cytidine monophosphate; Cytidine triphosphate; Dihydroxyacetone phosphate; Glycerol 3-phosphate; Hydrogen Ion; LysoPA(a-13:0/0:0); NAD; NADH; Pentadecanoyl-CoA; PG(16:0/16:0); Phosphate; Pyrophosphate; Water

Reactions among these elements:
1. Dihydroxyacetone phosphate + NADH => Glycerol 3-phosphate + NAD; enzyme: Glycerol-3-phosphate dehydrogenase [NAD(+)], cytoplasmic (Gpd1)
2. Anteisotridecanoyl-CoA + Glycerol 3-phosphate => Coenzyme A + LysoPA(a-13:0/0:0); enzyme: Glycerol-3-phosphate acyltransferase

References:
PMID 3027100, PMID 3755721, PMID 3015943, PMID 1721057, PMID 16682971, PMID 16141072